A KEGG organism pathway
Organism: Lactobacillus delbrueckii subsp. bulgaricus ND02 (Prokaryotes > Bacteria > Bacilli > Lactobacillus)
Genes are placed on KEGG's reference pathway by orthology. The organism may not use every step.

Reaction sequence 1:
(1) L-Aspartate => 4-Phospho-L-aspartate. ATP + L-Aspartate <=> ADP + 4-Phospho-L-aspartate (R00480, EC 2.7.2.4). Catalysed by aspartate kinase: LDBND_1033.
(2) 4-Phospho-L-aspartate => L-Aspartate 4-semialdehyde. L-Aspartate 4-semialdehyde + Orthophosphate + NADP+ <=> 4-Phospho-L-aspartate + NADPH + H+ (R02291, EC 1.2.1.11). Catalysed by aspartate-semialdehyde dehydrogenase: LDBND_1291.
(3) L-Aspartate 4-semialdehyde => (2S,4S)-4-Hydroxy-2,3,4,5-tetrahydrodipicolinate. L-Aspartate 4-semialdehyde + Pyruvate <=> (2S,4S)-4-Hydroxy-2,3,4,5-tetrahydrodipicolinate + H2O (R10147, EC 4.3.3.7). Catalysed by 4-hydroxy-tetrahydrodipicolinate synthase: dapA (LDBND_1029).
(4) (2S,4S)-4-Hydroxy-2,3,4,5-tetrahydrodipicolinate => 2,3,4,5-Tetrahydrodipicolinate. 2,3,4,5-Tetrahydrodipicolinate + NAD+ + H2O <=> (2S,4S)-4-Hydroxy-2,3,4,5-tetrahydrodipicolinate + NADH + H+ (R04198, EC 1.17.1.8). Catalysed by 4-hydroxy-tetrahydrodipicolinate reductase: LDBND_1028. Alternatively: 2,3,4,5-Tetrahydrodipicolinate + NADP+ + H2O <=> (2S,4S)-4-Hydroxy-2,3,4,5-tetrahydrodipicolinate + NADPH + H+ (R04199, EC 1.17.1.8). Catalysed by 4-hydroxy-tetrahydrodipicolinate reductase: LDBND_1028.
(5) 2,3,4,5-Tetrahydrodipicolinate => N-Acetyl-L-2-amino-6-oxopimelate. 2,3,4,5-Tetrahydrodipicolinate + Acetyl-CoA + H2O <=> N-Acetyl-L-2-amino-6-oxopimelate + CoA (R04364, EC 2.3.1.89). Catalysed by tetrahydrodipicolinate N-acetyltransferase: LDBND_1031.
(6) N-Acetyl-L-2-amino-6-oxopimelate => N6-Acetyl-LL-2,6-diaminoheptanedioate. N6-Acetyl-LL-2,6-diaminoheptanedioate + 2-Oxoglutarate <=> N-Acetyl-L-2-amino-6-oxopimelate + L-Glutamate (R04467, EC 2.6.1.-). Catalysed by aminotransferase: LDBND_0387, LDBND_1027, LDBND_1147.
(7) N6-Acetyl-LL-2,6-diaminoheptanedioate => LL-2,6-Diaminoheptanedioate. N6-Acetyl-LL-2,6-diaminoheptanedioate + H2O <=> Acetate + LL-2,6-Diaminoheptanedioate (R02733, EC 3.5.1.47). Catalysed by N-acetyldiaminopimelate deacetylase: LDBND_1030.
(8) LL-2,6-Diaminoheptanedioate <=> meso-2,6-Diaminoheptanedioate (R02735, EC 5.1.1.7). Catalysed by diaminopimelate epimerase: dapF (LDBND_1034).
(9) meso-2,6-Diaminoheptanedioate => L-Lysine. meso-2,6-Diaminoheptanedioate <=> L-Lysine + CO2 (R00451, EC 4.1.1.20). Catalysed by diaminopimelate decarboxylase: LDBND_1148.

Reaction sequence 2:
(1) Glycerone phosphate <=> D-Glyceraldehyde 3-phosphate. D-Glyceraldehyde 3-phosphate <=> Glycerone phosphate (R01015, EC 5.3.1.1). Catalysed by triosephosphate isomerase (TIM): tpiA (LDBND_0573).
(2) D-Glyceraldehyde 3-phosphate <=> 3-Phospho-D-glyceroyl phosphate. D-Glyceraldehyde 3-phosphate + Orthophosphate + NAD+ <=> 3-Phospho-D-glyceroyl phosphate + NADH + H+ (R01061, EC 1.2.1.12). Catalysed by glyceraldehyde 3-phosphate dehydrogenase (phosphorylating): gap (LDBND_0571).
(3) 3-Phospho-D-glyceroyl phosphate <=> 3-Phospho-D-glycerate. ATP + 3-Phospho-D-glycerate <=> ADP + 3-Phospho-D-glyceroyl phosphate (R01512, EC 2.7.2.3). Catalysed by phosphoglycerate kinase: pgk (LDBND_0572).
(4) 3-Phospho-D-glycerate <=> 2-Phospho-D-glycerate. 2-Phospho-D-glycerate <=> 3-Phospho-D-glycerate (R01518, EC 5.4.2.11). Catalysed by 2,3-bisphosphoglycerate-dependent phosphoglycerate mutase: LDBND_0220, LDBND_1619.
(5) 2-Phospho-D-glycerate <=> Phosphoenolpyruvate. 2-Phospho-D-glycerate <=> Phosphoenolpyruvate + H2O (R00658, EC 4.2.1.11). Catalysed by enolase 1/2/3: eno (LDBND_1241).
(6) Phosphoenolpyruvate => Pyruvate. ATP + Pyruvate <=> ADP + Phosphoenolpyruvate (R00200, EC 2.7.1.40). Catalysed by pyruvate kinase: LDBND_0761.

Reaction sequence 3:
(1) L-Aspartate => 4-Phospho-L-aspartate. Reaction R00480 (LDBND_1033), as in step 1 of reaction sequence 1.
(2) 4-Phospho-L-aspartate => L-Aspartate 4-semialdehyde. Reaction R02291 (LDBND_1291), as in step 2 of reaction sequence 1.
(3) L-Aspartate 4-semialdehyde => L-Homoserine. L-Homoserine + NAD+ <=> L-Aspartate 4-semialdehyde + NADH + H+ (R01773, EC 1.1.1.3). Catalysed by homoserine dehydrogenase: LDBND_1293. Alternatively: L-Homoserine + NADP+ <=> L-Aspartate 4-semialdehyde + NADPH + H+ (R01775, EC 1.1.1.3). Catalysed by homoserine dehydrogenase: LDBND_1293.
(4) L-Homoserine => O-Phospho-L-homoserine. ATP + L-Homoserine <=> ADP + O-Phospho-L-homoserine (R01771, EC 2.7.1.39). Catalysed by homoserine kinase: LDBND_1655.
(5) O-Phospho-L-homoserine => L-Threonine. O-Phospho-L-homoserine + H2O <=> L-Threonine + Orthophosphate (R01466, EC 4.2.3.1). Catalysed by threonine synthase: LDBND_1656.

Reaction sequence 4:
(1) L-Glutamate => L-Glutamyl 5-phosphate. ATP + L-Glutamate <=> ADP + L-Glutamyl 5-phosphate (R00239, EC 2.7.2.11). Catalysed by glutamate 5-kinase: proB (LDBND_0757).
(2) L-Glutamyl 5-phosphate => L-Glutamate 5-semialdehyde. L-Glutamate 5-semialdehyde + Orthophosphate + NADP+ <=> L-Glutamyl 5-phosphate + NADPH + H+ (R03313, EC 1.2.1.41). Catalysed by glutamate-5-semialdehyde dehydrogenase: proA (LDBND_0756).
(3) L-Glutamate 5-semialdehyde => (S)-1-Pyrroline-5-carboxylate. L-Glutamate 5-semialdehyde <=> (S)-1-Pyrroline-5-carboxylate + H2O (R03314). Non-enzymatic.
(4) (S)-1-Pyrroline-5-carboxylate => L-Proline. L-Proline + NADP+ <=> (S)-1-Pyrroline-5-carboxylate + NADPH + H+ (R01251, EC 1.5.1.2). Catalysed by pyrroline-5-carboxylate reductase: proC (LDBND_0755).

Reaction sequence 5:
(1) Carbamoyl phosphate + L-Ornithine => L-Citrulline. Carbamoyl phosphate + L-Ornithine <=> Orthophosphate + L-Citrulline (R01398, EC 2.1.3.3). Catalysed by ornithine carbamoyltransferase: LDBND_1721.
(2) L-Citrulline + L-Aspartate => N-(L-Arginino)succinate. ATP + L-Citrulline + L-Aspartate <=> AMP + Diphosphate + N-(L-Arginino)succinate (R01954, EC 6.3.4.5). Catalysed by argininosuccinate synthase: LDBND_0788.
(3) N-(L-Arginino)succinate => L-Arginine + Fumarate. N-(L-Arginino)succinate <=> Fumarate + L-Arginine (R01086, EC 4.3.2.1). Catalysed by argininosuccinate lyase: argH (LDBND_0789).

Reaction sequence 6:
(1) L-Serine => O-Acetyl-L-serine. L-Serine + Acetyl-CoA <=> O-Acetyl-L-serine + CoA (R00586, EC 2.3.1.30). Catalysed by serine O-acetyltransferase: LDBND_1388.
(2) O-Acetyl-L-serine + Hydrogen sulfide => L-Cysteine. O-Acetyl-L-serine + Hydrogen sulfide <=> L-Cysteine + Acetate (R00897, EC 2.5.1.47). Catalysed by cysteine synthase: LDBND_1271, LDBND_1389.

Reaction sequence 7 (genes listed for only part of it):
(1) L-Aspartate => 4-Phospho-L-aspartate. Reaction R00480 (LDBND_1033), as in step 1 of reaction sequence 1.
(2) 4-Phospho-L-aspartate => L-Aspartate 4-semialdehyde. Reaction R02291 (LDBND_1291), as in step 2 of reaction sequence 1.
(3) L-Aspartate 4-semialdehyde => L-Homoserine. Reaction R01773 (LDBND_1293), as in step 3 of reaction sequence 3. Alternatively: Reaction R01775 (LDBND_1293), as in step 3 of reaction sequence 3.
(4) L-Homoserine => O-Succinyl-L-homoserine. Succinyl-CoA + L-Homoserine <=> CoA + O-Succinyl-L-homoserine (R01777, EC 2.3.1.46). Catalysed by homoserine O-succinyltransferase/O-acetyltransferase: LDBND_1060.
(5) O-Succinyl-L-homoserine => L-Cystathionine. O-Succinyl-L-homoserine + L-Cysteine <=> L-Cystathionine + Succinate (R03260, EC 2.5.1.48). Catalysed by cystathionine gamma-synthase: LDBND_1361.
(6) From the product of step 3: L-Homoserine => O-Phospho-L-homoserine. Reaction R01771 (LDBND_1655), as in step 4 of reaction sequence 3.
(7) O-Phospho-L-homoserine => L-Cystathionine. Reaction R13363. No gene is listed for this step.
(8) L-Cystathionine => L-Homocysteine. L-Cystathionine + H2O <=> L-Homocysteine + Ammonia + Pyruvate (R01286, EC 4.4.1.13). Catalysed by cysteine-S-conjugate beta-lyase: LDBND_1272.
(9) L-Homocysteine => L-Methionine. Reaction R00946 or R04405. No gene is listed for this step.

Reaction sequence 8 (genes listed for only part of it):
(1) L-Methionine => S-Adenosyl-L-methionine. Orthophosphate + Diphosphate + S-Adenosyl-L-methionine <=> ATP + L-Methionine + H2O (R00177, EC 2.5.1.6). Catalysed by S-adenosylmethionine synthetase: LDBND_1494.
(2) S-Adenosyl-L-methionine => S-Adenosyl-L-homocysteine. Reaction R10404. No gene is listed for this step.
(3) S-Adenosyl-L-homocysteine => S-Ribosyl-L-homocysteine. S-Adenosyl-L-homocysteine + H2O <=> S-Ribosyl-L-homocysteine + Adenine (R00194, EC 3.2.2.9). Catalysed by adenosylhomocysteine nucleosidase: LDBND_0687.
(4) S-Ribosyl-L-homocysteine => L-Homocysteine. S-Ribosyl-L-homocysteine <=> (S)-4,5-Dihydroxypentane-2,3-dione + L-Homocysteine (R01291, EC 4.4.1.21). Catalysed by S-ribosylhomocysteine lyase: LDBND_0077.
(5) L-Homocysteine => L-Cystathionine. Reaction R10305. No gene is listed for this step.
(6) L-Cystathionine => L-Cysteine. Reaction R01001. No gene is listed for this step.

Reaction sequence 9 (genes listed for only part of it):
(1) 3-Phospho-D-glycerate <=> 3-Phosphonooxypyruvate. 3-Phospho-D-glycerate + NAD+ <=> 3-Phosphonooxypyruvate + NADH + H+ (R01513, EC 1.1.1.95). Catalysed by D-3-phosphoglycerate dehydrogenase / 2-oxoglutarate reductase: LDBND_0927.
(2) 3-Phosphonooxypyruvate <=> O-Phospho-L-serine. O-Phospho-L-serine + 2-Oxoglutarate <=> 3-Phosphonooxypyruvate + L-Glutamate (R04173, EC 2.6.1.52). Catalysed by phosphoserine aminotransferase: LDBND_0928.
(3) O-Phospho-L-serine => L-Serine. Reaction R00582. No gene is listed for this step.

Reaction sequence 10 (genes listed for only part of it):
(1) D-Ribulose 5-phosphate + Formaldehyde <=> D-arabino-Hex-3-ulose 6-phosphate. Reaction R05338. No gene is listed for this step.
(2) D-arabino-Hex-3-ulose 6-phosphate <=> D-Fructose 6-phosphate. Reaction R05339. No gene is listed for this step.
(3) D-Fructose 6-phosphate <=> D-Fructose 1,6-bisphosphate. ATP + D-Fructose 6-phosphate <=> ADP + D-Fructose 1,6-bisphosphate (R00756, EC 2.7.1.11). Catalysed by 6-phosphofructokinase 1: LDBND_0760; ATP-dependent phosphofructokinase / diphosphate-dependent phosphofructokinase: pfk2 (LDBND_1662).
(4) D-Fructose 1,6-bisphosphate <=> D-Glyceraldehyde 3-phosphate. D-Fructose 1,6-bisphosphate <=> Glycerone phosphate + D-Glyceraldehyde 3-phosphate (R01068, EC 4.1.2.13). Catalysed by fructose-bisphosphate aldolase, class II: LDBND_1478.

Further reactions:
  3-Methyl-2-oxobutanoic acid <=> L-Valine. L-Valine + 2-Oxoglutarate <=> 3-Methyl-2-oxobutanoic acid + L-Glutamate (R01214, EC 2.6.1.42). Catalysed by branched-chain amino acid aminotransferase: LDBND_1251.
  (S)-3-Methyl-2-oxopentanoic acid <=> L-Isoleucine. L-Isoleucine + 2-Oxoglutarate <=> (S)-3-Methyl-2-oxopentanoic acid + L-Glutamate (R02199, EC 2.6.1.42). Catalysed by branched-chain amino acid aminotransferase: LDBND_1251.
  3-Dehydroquinate => 3-Dehydroshikimate. 3-Dehydroquinate <=> 3-Dehydroshikimate + H2O (R03084, EC 4.2.1.10). Catalysed by 3-dehydroquinate dehydratase I: aroD (LDBND_0094).
  Shikimate => Shikimate 3-phosphate. ATP + Shikimate <=> ADP + Shikimate 3-phosphate (R02412, EC 2.7.1.71). Catalysed by shikimate kinase: LDBND_1471.
  D-Xylulose 5-phosphate <=> D-Ribulose 5-phosphate. D-Ribulose 5-phosphate <=> D-Xylulose 5-phosphate (R01529, EC 5.1.3.1). Catalysed by ribulose-phosphate 3-epimerase: LDBND_0473.
  D-Ribulose 5-phosphate <=> D-Ribose 5-phosphate. D-Ribose 5-phosphate <=> D-Ribulose 5-phosphate (R01056, EC 5.3.1.6). Catalysed by ribose 5-phosphate isomerase A: LDBND_0474; ribose 5-phosphate isomerase B: LDBND_1556.
  Chorismate <=> Prephenate (R01715, EC 5.4.99.5). Catalysed by chorismate mutase: LDBND_1294.
  D-Ribose 5-phosphate => 5-Phospho-alpha-D-ribose 1-diphosphate. ATP + D-Ribose 5-phosphate <=> AMP + 5-Phospho-alpha-D-ribose 1-diphosphate (R01049, EC 2.7.6.1). Catalysed by ribose-phosphate pyrophosphokinase: prs2 (LDBND_0152), LDBND_0298.
  L-Aspartate => L-Asparagine. ATP + L-Aspartate + Ammonia <=> AMP + Diphosphate + L-Asparagine (R00483, EC 6.3.1.1). Catalysed by aspartate--ammonia ligase: LDBND_1073.
  L-Aspartate => L-Asparagine. ATP + L-Aspartate + L-Glutamine + H2O <=> AMP + Diphosphate + L-Asparagine + L-Glutamate (R00578, EC 6.3.5.4). Catalysed by asparagine synthase (glutamine-hydrolysing): LDBND_0200, asnB (LDBND_0839).
  L-Glutamate => L-Glutamine. ATP + L-Glutamate + Ammonia <=> ADP + Orthophosphate + L-Glutamine (R00253, EC 6.3.1.2). Catalysed by glutamine synthetase: LDBND_1408.
  (S)-1-Pyrroline-5-carboxylate => L-Proline. L-Proline + NAD+ <=> (S)-1-Pyrroline-5-carboxylate + NADH + H+ (R01248, EC 1.5.1.2). Catalysed by pyrroline-5-carboxylate reductase: proC.
  O-Phospho-L-serine => L-Cysteine. O-Phospho-L-serine + Hydrogen sulfide <=> L-Cysteine + Orthophosphate (R07274, EC 2.5.1.47). Catalysed by cysteine synthase: LDBND_1271, LDBND_1389.
  L-Leucine <=> 4-Methyl-2-oxopentanoate. L-Leucine + 2-Oxoglutarate <=> 4-Methyl-2-oxopentanoate + L-Glutamate (R01090, EC 2.6.1.42). Catalysed by branched-chain amino acid aminotransferase: LDBND_1251.

The pathway described above: Biosynthesis of amino acids - Lactobacillus delbrueckii subsp. bulgaricus ND02
KEGG pathway lde01230
Class: Pathway map

This map presents a modular architecture of the biosynthesis pathways of twenty amino acids, which may be viewed as consisting of the core part and its extensions. The core part is the KEGG module for conversion of three-carbon compounds from glyceraldehyde-3P to pyruvate, together with the pathways around serine and glycine. This KEGG module is the most conserved one in the KEGG MODULE database and is found in almost all the completely sequenced genomes. The extensions are the pathways containing the reaction modules RM001, RM033, RM032, and RM002 for biosynthesis of branched-chain amino acids (left) and basic amino acids (bottom), and the pathways for biosynthesis of histidine and aromatic amino acids (top right). It is interesting to note that the so-called essential amino acids that cannot be synthesized in human and other organisms generally appear in these extensions. Furthermore, the bottom extension of basic amino acids appears to be most divergent containing multiple pathways for lysine biosynthesis and multiple gene sets for arginine biosynthesis.

Modules complete in this genome:
  Cysteine biosynthesis, serine => cysteine (M00021)
  Glycolysis, core module involving three-carbon compounds (M00002)
  PRPP biosynthesis, ribose-5P => PRPP (M00005)
  Lysine biosynthesis, acetyl-DAP pathway, aspartate => lysine (M00525)
  Proline biosynthesis, glutamate => proline (M00015)
  Threonine biosynthesis, aspartate => homoserine => threonine (M00018)
  Arginine biosynthesis, ornithine => arginine (M00844)
